A KEGG organism pathway
Organism: Leptospira biflexa serovar Patoc Patoc 1 (Paris) (Prokaryotes > Bacteria > Spirochaetota > Leptospira)
Derived from the reference map by orthology, which does not show that the pathway is active here.

## Reaction sequence 1 (genes listed for only part of it)
Step 1: Sulfate => Adenylyl sulfate. ATP + Sulfate <=> Diphosphate + Adenylyl sulfate (R00529, EC 2.7.7.4). Catalysed by sulfate adenylyltransferase subunit 1: cysN (LEPBI_I1182); sulfate adenylyltransferase subunit 2: cysD (LEPBI_I1183).
Step 2: Adenylyl sulfate => 3'-Phosphoadenylyl sulfate. Reaction R00509. No gene is listed for this step.
Step 3: 3'-Phosphoadenylyl sulfate => Sulfite. Thioredoxin + 3'-Phosphoadenylyl sulfate <=> Thioredoxin disulfide + Sulfite + Adenosine 3',5'-bisphosphate (R02021, EC 1.8.4.8). Catalysed by phosphoadenosine phosphosulfate reductase: cysH (LEPBI_I1184).
Step 4: Sulfite => Hydrogen sulfide. Hydrogen sulfide + 3 NADP+ + 3 H2O <=> Sulfite + 3 NADPH + 3 H+ (R00858, EC 1.8.1.2). Catalysed by sulfite reductase (NADPH) flavoprotein alpha-component: cysJ (LEPBI_I1180); sulfite reductase (NADPH) hemoprotein beta-component: cysI (LEPBI_I1181).

## Further reactions
* Hydrogen sulfide => L-Cysteine. O-Acetyl-L-serine + Hydrogen sulfide <=> L-Cysteine + Acetate (R00897, EC 2.5.1.47). Catalysed by cysteine synthase: cysK1 (LEPBI_I1162), cysM (LEPBI_I1628), cysK2 (LEPBI_I3089).

This pathway is Sulfur cycle - Leptospira biflexa serovar Patoc Patoc 1 (Paris).
KEGG pathway lbi01320
Class: Pathway map

Sulfur is one of the six most common chemical elements CHNOPS that constitute living organisms. This map shows a biogeochemical cycle of sulfur compounds and how different microorganisms are responsible for chemical transformations under different environments including atmospheric, hydrospheric and lithospheric environments. Details of chemical reactions and responsible enzymes are shown in map00920 for Sulfur metabolism. Here chemical transformations are represented by KEGG modules, including sulfur reduction from elemental sulfur to hydrogen sulfide by sulfur-reducing bacteria and archaea, sulfide oxidation from hydrogen sulfide to elemental sulfur by sulfur-oxidizing phototrophs, sulfur oxidataion from thiosulfate to sulfate by sulfur-oxidizing chemotrophs, dissimilatory sulfate reduction by sulfate-reducing bacteria and archaea, and assimilatory sulfate reduction by both prokaryotes and eukaryotes excluding animals.

## Modules complete in this genome
* Cysteine biosynthesis, serine => cysteine (M00021)
